Nitrogen metabolism - Mycobacteroides abscessus ATCC 19977
KEGG pathway mab00910
Organism: Mycobacteroides abscessus ATCC 19977 (Prokaryotes > Bacteria > Actinomycetota > Mycobacteroides)
Derived from the reference map by orthology, which does not show that the pathway is active here.
Class: Metabolism > Energy metabolism

Reactions
* Nitrite => Ammonia. Ammonia + 3 NAD+ + 2 H2O <=> Nitrite + 3 NADH + 3 H+ (R00787, EC 1.7.1.15). Catalysed by nitrite reductase (NADH) large subunit: MAB_3522c; nitrite reductase (NADH) small subunit: MAB_3521c.
* Ammonia => L-Glutamine. ATP + L-Glutamate + Ammonia <=> ADP + Orthophosphate + L-Glutamine (R00253, EC 6.3.1.2). Catalysed by glutamine synthetase: MAB_1920, MAB_1933c.
* L-Glutamate <=> Ammonia. L-Glutamate + NAD+ + H2O <=> 2-Oxoglutarate + Ammonia + NADH + H+ (R00243, EC 1.4.1.2). Catalysed by glutamate dehydrogenase: MAB_1561.
* L-Glutamate <=> Ammonia. L-Glutamate + NADP+ + H2O <=> 2-Oxoglutarate + Ammonia + NADPH + H+ (R00248, EC 1.4.1.13, 1.4.1.4). Catalysed by glutamate dehydrogenase (NADP+): MAB_3800c; glutamate synthase (NADPH) large chain: MAB_0091, MAB_2486c; glutamate synthase (NADPH) small chain: MAB_0092.
* L-Glutamine => L-Glutamate. 2 L-Glutamate + NADP+ <=> L-Glutamine + 2-Oxoglutarate + NADPH + H+ (R00114, EC 1.4.1.13). Catalysed by glutamate synthase (NADPH) large chain: MAB_0091, MAB_2486c; glutamate synthase (NADPH) small chain: MAB_0092.
* CO2 => HCO3-. HCO3- + H+ <=> CO2 + H2O (R10092, EC 4.2.1.1). Catalysed by carbonic anhydrase: MAB_2656, MAB_0559, MAB_2564, MAB_3211c, MAB_3098, MAB_4126c.
* HCO3- + Cyanate => Carbamate. Cyanate + H+ + HCO3- <=> CO2 + Carbamate (R03546, EC 4.2.1.104). Catalysed by cyanate lyase: MAB_0054c, MAB_1028c.
* 2-Nitropropane => Nitrite. Ethylnitronate + Oxygen + Reduced FMN <=> Acetaldehyde + Nitrite + FMN + H2O (R00025, EC 1.13.12.16). Catalysed by nitronate monooxygenase: MAB_0159, MAB_1641.
* Formamide => Ammonia + Formate. Formamide + H2O <=> Formate + Ammonia (R00524, EC 3.5.1.49). Catalysed by formamidase: MAB_0587.

Other genes on the map
* MAB_3523c: Probable integral membrane nitrite extrusion protein NarK3 [K02575]
